Path2Models BMID000000142255: Arginine and proline metabolism
Organism: Helicobacter pylori (strain Cuz20)
29 reactions and 15 genes.
The model assigns no subsystems; reactions are grouped by the KEGG pathway of their KEGG reaction, so a group may be only a fragment of its pathway. Arrows are two-way because the pipeline did not curate directions.

1. L-Glutamate:ammonia ligase (ADP-forming) (MNXR32767_i), EC 6.3.1.2
   H(+) + L-glutamine zwitterion + ADP + phosphate ⇌ NH4(+) + ATP + L-glutamate  (intracellular)
   Genes: HPCU_02790

2. L-Glutamate:NADP+ oxidoreductase (deaminating) (MNXR33333_i), EC 1.4.1.13, 1.4.1.2, 1.4.1.3, 1.4.1.4
   H2O + NADP(+) + L-glutamate ⇌ H(+) + NH4(+) + 2-oxoglutarate + NADPH  (intracellular)
   Genes: HPCU_05445 or HPCU_03630

3. L-erythro-4-hydroxyglutamate:2-oxoglutarate aminotransferase (MNXR59766_i), EC 2.6.1.1, 2.6.1.23
   2-oxoglutarate + 4-hydroxy-L-glutamate(1-) ⇌ L-glutamate + D-4-hydroxy-2-oxoglutarate  (intracellular)
   Genes: HPCU_03630

4. D-4-Hydroxy-2-oxoglutarate glyoxylate-lyase (MNXR56317_i), EC 4.1.1.3, 4.1.2.14, 4.1.3.16
   pyruvate + glyoxylate ⇌ D-4-hydroxy-2-oxoglutarate  (intracellular)
   Genes: HPCU_05565

5. D-Aspartate:2-oxoglutarate aminotransferase (MNXR59767_i), EC 2.6.1.21
   4-hydroxy-L-glutamate(1-) + oxaloacetate ⇌ D-4-hydroxy-2-oxoglutarate + D-aspartate(1-)  (intracellular)
   Genes: HPCU_03630

6. (S)-1-pyrroline-5-carboxylate:NAD+ oxidoreductase (MNXR32068_i), EC 1.5.1.-, 1.5.1.12
   2 H2O + (S)-1-pyrroline-5-carboxylate + NAD(+) ⇌ H(+) + NADH(2-) + L-glutamate  (intracellular)
   Genes: HPCU_00265

7. (S)-1-pyrroline-5-carboxylate:NADP+ oxidoreductase (MNXR32829_i), EC 1.5.1.12
   2 H2O + (S)-1-pyrroline-5-carboxylate + NADP(+) ⇌ H(+) + NADPH + L-glutamate  (intracellular)
   Genes: HPCU_00265

8. L-Glutamate 5-semialdehyde:NAD+ oxidoreductase (MNXR32297_i), EC 1.5.1.12
   H2O + L-glutamic 5-semialdehyde zwitterion + NAD(+) ⇌ 2 H(+) + NADH(2-) + L-glutamate  (intracellular)
   Genes: HPCU_00265

9. L-glutamate:NAD+ oxidoreductase (deaminating) (MNXR32818_i), EC 1.4.1.2, 1.4.1.3, 1.4.1.4
   H2O + NAD(+) + L-glutamate ⇌ H(+) + NADH(2-) + NH4(+) + 2-oxoglutarate  (intracellular)
   Genes: HPCU_05445 or HPCU_03630

10. L-Proline:NAD+ 5-oxidoreductase (MNXR4062_i), EC 1.5.1.2, 1.5.99.8
   H(+) + H(+) + NADH(2-) + (S)-1-pyrroline-5-carboxylate ⇌ L-proline + NAD(+)  (intracellular)
   Genes: HPCU_05890 or HPCU_00265

11. trans-4-Hydroxy-L-proline:NAD+ 5-oxidoreductase (MNXR3011_i), EC 1.5.1.12, 1.5.1.2
   H(+) + H(+) + NADH(2-) + 1-pyrroline-3-hydroxy-5-carboxylate ⇌ NAD(+) + trans-4-hydroxy-L-proline zwitterion  (intracellular)
   Genes: HPCU_05890

12. trans-4-Hydroxy-L-proline:NADP+ 5-oxidoreductase (MNXR3012_i), EC 1.5.1.12, 1.5.1.2
   H(+) + H(+) + NADPH + 1-pyrroline-3-hydroxy-5-carboxylate ⇌ NADP(+) + trans-4-hydroxy-L-proline zwitterion  (intracellular)
   Genes: HPCU_05890

13. trans-4-Hydroxy-L-proline:(acceptor) oxidoreductase (MNXR59472_i), EC 1.5.-.-, 1.5.1.12, 1.5.99.8
   H(+) + FADH2 + 1-pyrroline-3-hydroxy-5-carboxylate ⇌ trans-4-hydroxy-L-proline zwitterion + FAD  (intracellular)
   Genes: HPCU_05890

14. L-Proline:NADP+ 5-oxidoreductase (MNXR55820_i), EC 1.5.1.2
   2 H(+) + (S)-1-pyrroline-5-carboxylate + NADPH ⇌ L-proline + NADP(+)  (intracellular)
   Genes: HPCU_05890 or HPCU_00265

15. L-1-Pyrroline-3-hydroxy-5-carboxylate:NADP+ oxidoreductase (MNXR26535_i), EC 1.5.1.12
   2 H2O + NADP(+) + 1-pyrroline-3-hydroxy-5-carboxylate ⇌ H(+) + 4-hydroxy-L-glutamate(1-) + NADPH  (intracellular)
   Genes: HPCU_00265

16. L-1-Pyrroline-3-hydroxy-5-carboxylate:NAD+ oxidoreductase (MNXR26532_i), EC 1.5.1.-, 1.5.1.12
   2 H2O + NAD(+) + 1-pyrroline-3-hydroxy-5-carboxylate ⇌ H(+) + NADH(2-) + 4-hydroxy-L-glutamate(1-)  (intracellular)
   Genes: HPCU_00265

17. L-erythro-4-Hydroxyglutamate:NAD+ oxidoreductase (MNXR54919_i), EC 1.5.1.12, 1.5.99.8
   H2O + L-4-hydroxyglutamate semialdehyde + NAD(+) ⇌ 2 H(+) + NADH(2-) + 4-hydroxy-L-glutamate(1-)  (intracellular)
   Genes: HPCU_00265

18. L-proline:(acceptor) oxidoreductase (MNXR56693_i), EC 1.5.99.8
   H(+) + AH2 + (S)-1-pyrroline-5-carboxylate ⇌ L-proline + an oxidized electron acceptor  (intracellular)
   Genes: HPCU_00265 or HPCU_05890

19. Urea amidohydrolase (MNXR5297_i), EC 3.5.1.5
   2 H(+) + urea + H2O ⇌ CO(2) + 2 NH4(+)  (intracellular)
   Genes: HPCU_00330 or HPCU_00335

20. L-arginine carboxy-lyase (agmatine-forming) (MNXR778_i), EC 4.1.1.19
   H(+) + L-argininium(1+) ⇌ CO(2) + agmatinium(2+)  (intracellular)
   Genes: HPCU_05250

21. N-Carbamoylputrescine amidohydrolase (MNXR6619_i), EC 3.5.1.53
   2 H(+) + N-carbamoylputrescinium(1+) + H2O ⇌ putrescine + CO(2) + NH4(+)  (intracellular)
   Genes: HPCU_04035

22. carboxyspermidine carboxy-lyase (spermidine-forming) (MNXR61034_i), EC 4.1.1.-, 4.1.1.96
   H(+) + carboxyspermidine ⇌ spermidine(3+) + CO(2)  (intracellular)
   Genes: HPCU_00090

23. carboxynorspermidine carboxy-lyase (norspermidine-forming) (MNXR61035_i), EC 4.1.1.-, 4.1.1.96
   H(+) + carboxynorspermidine ⇌ CO(2) + bis(3-azaniumylpropyl)azanium  (intracellular)
   Genes: HPCU_00090

24. S-adenosylmethioninamine:putrescine 3-aminopropyltransferase (MNXR4892_i), EC 2.5.1.16
   H(+) + spermidine(3+) + 5'-S-methyl-5'-thioadenosine ⇌ putrescine + S-adenosylmethioninaminium  (intracellular)
   Genes: HPCU_04405

25. S-adenosylmethioninamine:spermidine 3-aminopropyltransferase (MNXR4895_i), EC 2.5.1.16, 2.5.1.22
   H(+) + 5'-S-methyl-5'-thioadenosine + spermine(4+) ⇌ spermidine(3+) + S-adenosylmethioninaminium  (intracellular)
   Genes: HPCU_04405

26. 4-Guanidinobutanamide amidohydrolase (MNXR55041_i), EC 3.5.1.4
   H2O + 4-guanidiniumylbutanamide(1+) ⇌ 4-guanidinobutanoic acid zwitterion + NH4(+)  (intracellular)
   Genes: HPCU_01805

27. L-Glutamine amidohydrolase (MNXR32746_i), EC 1.4.1.13, 1.4.7.1, 3.5.1.2, 3.5.1.38, 4.3.3.6, 6.3.5.4, 6.3.5.5
   H2O + L-glutamine zwitterion ⇌ NH4(+) + L-glutamate  (intracellular)
   Genes: HPCU_02790

28. L-Arginine amidinohydrolase (MNXR780_i), EC 3.5.3.1
   H2O + L-argininium(1+) ⇌ L-ornithinium(1+) + urea  (intracellular)
   Genes: HPCU_07750

29. N-Methylimidazolidine-2,4-dione amidohydrolase (ATP-hydrolysing) (MNXR6117_i), EC 3.5.2.14
   2 H(+) + N-carbamoylsarcosinate + ADP + phosphate ⇌ N-methylhydantoin + 2 H2O + ATP  (intracellular)
   Genes: HPCU_03745